One subsystem of AGORA2 Escherichia coli PA9, a genome-scale metabolic model of Escherichia coli PA9, version 2.01: 1129 reactions (part 4 of 5).

675. beta-glucuronidase reaction product export Isosorbide 5-Mononitrate, periplasmatic
   Isosorbide 5-Mononitrate [cytosol] -> Isosorbide 5-Mononitrate [periplasm]

676. Isosorbide 5-Mononitrate  diffusion extracellular to periplasm
   Isosorbide 5-Mononitrate [extracellular space] <-> Isosorbide 5-Mononitrate [periplasm]

677. Ketoprofen Glucuronide diffusion extracellular to periplasm
   Ketoprofen Glucuronide [extracellular space] <-> Ketoprofen Glucuronide [periplasm]

678. Glucuronate transport in via proton symport Ketoprofen Glucuronide, periplasmatic
   H+ [periplasm] + Ketoprofen Glucuronide [periplasm] -> H+ [cytosol] + Ketoprofen Glucuronide [cytosol]

679. beta-glucuronidase reaction product export Ketoprofen (2-(3-Benzoylphenyl)Propionic Acid), periplasmatic
   Ketoprofen (2-(3-Benzoylphenyl)Propionic Acid) [cytosol] -> Ketoprofen (2-(3-Benzoylphenyl)Propionic Acid) [periplasm]

680. Ketoprofen (2-(3-Benzoylphenyl)Propionic Acid) diffusion extracellular to periplasm
   Ketoprofen (2-(3-Benzoylphenyl)Propionic Acid) [extracellular space] <-> Ketoprofen (2-(3-Benzoylphenyl)Propionic Acid) [periplasm]

681. potassium diffusion extracellular to periplasm
   potassium [extracellular space] <-> potassium [periplasm]

682. potassium transport via uniport reversible (facilitated diffusion), periplasmatic
   potassium [periplasm] <-> potassium [cytosol]

683. potassium proton antiporter irreversible, periplasmatic
   H+ [periplasm] + potassium [cytosol] -> H+ [cytosol] + potassium [periplasm]

684. Lactulose diffusion extracellular to periplasm
   Lactulose [extracellular space] <-> Lactulose [periplasm]

685. Lactulose transport via proton symport, periplasmatic
   H+ [periplasm] + Lactulose [periplasm] <-> H+ [cytosol] + Lactulose [cytosol]

686. D-lactate diffusion extracellular to periplasm
   D-lactate [extracellular space] <-> D-lactate [periplasm]

687. D-Lactate Transport via Proton Symport, periplasmatic
   H+ [periplasm] + D-lactate [periplasm] <-> H+ [cytosol] + D-lactate [cytosol]

688. L-lactate diffusion extracellular to periplasm
   L-lactate [extracellular space] <-> L-lactate [periplasm]

689. L-Lactate Reversible Transport via Proton Symport, periplasmatic
   H+ [periplasm] + L-lactate [periplasm] <-> H+ [cytosol] + L-lactate [cytosol]

690. Lactose diffusion extracellular to periplasm
   Lactose [extracellular space] <-> Lactose [periplasm]

691. lactose transport via ABC system (import), periplasmatic
   ATP [cytosol] + H2O [cytosol] + Lactose [periplasm] -> ADP [cytosol] + H+ [cytosol] + Lactose [cytosol] + phosphate [cytosol]

692. Lactose transport via proton symport, periplasmatic
   H+ [periplasm] + Lactose [periplasm] <-> H+ [cytosol] + Lactose [cytosol]

693. L-cysteate(1-) diffusion extracellular to periplasm
   L-cysteate(1-) [extracellular space] <-> L-cysteate(1-) [periplasm]

694. L-cysteate transport via ABC system, periplasmatic
   L-cysteate(1-) [periplasm] + ATP [cytosol] + H2O [cytosol] -> L-cysteate(1-) [cytosol] + ADP [cytosol] + H+ [cytosol] + phosphate [cytosol]

695. L-leucine diffusion extracellular to periplasm
   L-leucine [extracellular space] <-> L-leucine [periplasm]

696. L-leucine transport via ABC system, periplasmatic
   ATP [cytosol] + H2O [cytosol] + L-leucine [periplasm] -> ADP [cytosol] + H+ [cytosol] + L-leucine [cytosol] + phosphate [cytosol]

697. L-leucine reversible transport via proton symport, periplasmatic
   H+ [periplasm] + L-leucine [periplasm] <-> H+ [cytosol] + L-leucine [cytosol]

698. beta-glucuronidase reaction product export Losartan-E3174/ losartan-M6, periplasmatic
   Losartan-E3174/ losartan-M6 [cytosol] -> Losartan-E3174/ losartan-M6 [periplasm]

699. Losartan-E3174/ losartan-M6 diffusion extracellular to periplasm
   Losartan-E3174/ losartan-M6 [extracellular space] <-> Losartan-E3174/ losartan-M6 [periplasm]

700. Losartan-N1-glucuronide diffusion extracellular to periplasm
   Losartan-N1-glucuronide [extracellular space] <-> Losartan-N1-glucuronide [periplasm]

701. Glucuronate transport in via proton symport Losartan-N1-glucuronide, periplasmatic
   H+ [periplasm] + Losartan-N1-glucuronide [periplasm] -> H+ [cytosol] + Losartan-N1-glucuronide [cytosol]

702. Losartan-M4 (glucuronide derivative) diffusion extracellular to periplasm
   Losartan-M4 (glucuronide derivative) [extracellular space] <-> Losartan-M4 (glucuronide derivative) [periplasm]

703. Glucuronate transport in via proton symport Losartan-M4 (glucuronide derivative), periplasmatic
   H+ [periplasm] + Losartan-M4 (glucuronide derivative) [periplasm] -> H+ [cytosol] + Losartan-M4 (glucuronide derivative) [cytosol]

704. Losartan-N2-glucuronide / Losartan-M7 diffusion extracellular to periplasm
   Losartan-N2-glucuronide / Losartan-M7 [extracellular space] <-> Losartan-N2-glucuronide / Losartan-M7 [periplasm]

705. Glucuronate transport in via proton symport Losartan-N2-glucuronide / Losartan-M7, periplasmatic
   H+ [periplasm] + Losartan-N2-glucuronide / Losartan-M7 [periplasm] -> H+ [cytosol] + Losartan-N2-glucuronide / Losartan-M7 [cytosol]

706. beta-glucuronidase reaction product export Losartan, periplasmatic
   Losartan [cytosol] -> Losartan [periplasm]

707. Losartan diffusion extracellular to periplasm
   Losartan [extracellular space] <-> Losartan [periplasm]

708. Maltohexaose diffusion extracellular to periplasm
   Maltohexaose [extracellular space] <-> Maltohexaose [periplasm]

709. maltohexaose transport via ABC system, periplasmatic
   ATP [cytosol] + H2O [cytosol] + Maltohexaose [periplasm] -> ADP [cytosol] + H+ [cytosol] + Maltohexaose [cytosol] + phosphate [cytosol]

710. maltotriose diffusion extracellular to periplasm
   maltotriose [extracellular space] <-> maltotriose [periplasm]

711. Maltotriose transport via ABC system, periplasmatic, EC 3.6.3
   ATP [cytosol] + H2O [cytosol] + maltotriose [periplasm] -> ADP [cytosol] + H+ [cytosol] + maltotriose [cytosol] + phosphate [cytosol]

712. Maltose diffusion extracellular to periplasm
   Maltose [extracellular space] <-> Maltose [periplasm]

713. maltose transport via ABC system, periplasmatic, EC 3.6.3.19
   ATP [cytosol] + H2O [cytosol] + Maltose [periplasm] -> ADP [cytosol] + H+ [cytosol] + Maltose [cytosol] + phosphate [cytosol]

714. maltose transport via PEP:Pyr PTS, periplasmatic
   Maltose [periplasm] + Phosphoenolpyruvate [cytosol] -> Maltose 6-phosphate [cytosol] + Pyruvate [cytosol]

715. (S)-malate(2-) diffusion extracellular to periplasm
   L-malate [extracellular space] <-> L-malate [periplasm]

716. Malate transport via proton symport (2 H), periplasmatic
   2 H+ [periplasm] + L-malate [periplasm] -> 2 H+ [cytosol] + L-malate [cytosol]

717. D-Mannose 6-phosphate diffusion extracellular to periplasm
   D-Mannose 6-phosphate [extracellular space] <-> D-Mannose 6-phosphate [periplasm]

718. Mannose-6-phosphate transport via phosphate antiport, periplasmatic
   D-Mannose 6-phosphate [periplasm] + 2 phosphate [cytosol] -> D-Mannose 6-phosphate [cytosol] + 2 phosphate [periplasm]

719. mannotriose (beta-1,4) diffusion extracellular to periplasm
   mannotriose (beta-1,4) [extracellular space] <-> mannotriose (beta-1,4) [periplasm]

720. mannotriose transport via ABC transporter, periplasmatic
   ATP [cytosol] + H2O [cytosol] + mannotriose (beta-1,4) [periplasm] -> ADP [cytosol] + H+ [cytosol] + mannotriose (beta-1,4) [cytosol] + phosphate [cytosol]

721. D-Mannose diffusion extracellular to periplasm
   D-Mannose [extracellular space] <-> D-Mannose [periplasm]

722. mannose transport via ABC transporter, periplasmatic
   ATP [cytosol] + H2O [cytosol] + D-Mannose [periplasm] -> ADP [cytosol] + H+ [cytosol] + D-Mannose [cytosol] + phosphate [cytosol]

723. D-mannose transport via PEP:Pyr PTS, periplasmatic
   D-Mannose [periplasm] + Phosphoenolpyruvate [cytosol] -> D-Mannose 6-phosphate [cytosol] + Pyruvate [cytosol]

724. Midazolam-Glucuronide diffusion extracellular to periplasm
   Midazolam-Glucuronide [extracellular space] <-> Midazolam-Glucuronide [periplasm]

725. Glucuronate transport in via proton symport Midazolam-glucuronide, periplasmatic
   H+ [periplasm] + Midazolam-Glucuronide [periplasm] -> H+ [cytosol] + Midazolam-Glucuronide [cytosol]

726. Midazolam Glucuronide diffusion extracellular to periplasm
   Midazolam Glucuronide [extracellular space] <-> Midazolam Glucuronide [periplasm]

727. Glucuronate transport in via proton symport Midazolam Glucuronide, periplasmatic
   H+ [periplasm] + Midazolam Glucuronide [periplasm] -> H+ [cytosol] + Midazolam Glucuronide [cytosol]

728. beta-glucuronidase reaction product export Midazolam, periplasmatic
   Midazolam [cytosol] -> Midazolam [periplasm]

729. Midazolam diffusion extracellular to periplasm
   Midazolam [extracellular space] <-> Midazolam [periplasm]

730. Melibiose diffusion extracellular to periplasm
   Melibiose [extracellular space] <-> Melibiose [periplasm]

731. Melibiose transport in via symport, reversible, periplasmatic
   H+ [periplasm] + Melibiose [periplasm] <-> H+ [cytosol] + Melibiose [cytosol]

732. methanol diffusion extracellular to periplasm
   methanol [extracellular space] <-> methanol [periplasm]

733. Methanol Diffusion, periplasmatic
   methanol [periplasm] <-> methanol [cytosol]

734. L-methionyl-L-alanine diffusion extracellular to periplasm
   L-methionyl-L-alanine [extracellular space] <-> L-methionyl-L-alanine [periplasm]

735. L-methionyl-L-alanine transport via ABC system, periplasmatic
   ATP [cytosol] + H2O [cytosol] + L-methionyl-L-alanine [periplasm] -> ADP [cytosol] + H+ [cytosol] + L-methionyl-L-alanine [cytosol] + phosphate [cytosol]

736. L-methionine-R-sulfoxide diffusion extracellular to periplasm
   L-methionine-R-sulfoxide [extracellular space] <-> L-methionine-R-sulfoxide [periplasm]

737. L-methionine R-oxide transport via ABC system, periplasmatic
   ATP [cytosol] + H2O [cytosol] + L-methionine-R-sulfoxide [periplasm] -> ADP [cytosol] + H+ [cytosol] + L-methionine-R-sulfoxide [cytosol] + phosphate [cytosol]

738. L-Methionine Sulfoxide diffusion extracellular to periplasm
   L-Methionine Sulfoxide [extracellular space] <-> L-Methionine Sulfoxide [periplasm]

739. L-methionine S-oxide transport via ABC system, periplasmatic
   ATP [cytosol] + H2O [cytosol] + L-Methionine Sulfoxide [periplasm] -> ADP [cytosol] + H+ [cytosol] + L-Methionine Sulfoxide [cytosol] + phosphate [cytosol]

740. D-Methionine diffusion extracellular to periplasm
   D-Methionine [extracellular space] <-> D-Methionine [periplasm]

741. D-methionine transport via ABC system, periplasmatic
   ATP [cytosol] + H2O [cytosol] + D-Methionine [periplasm] -> ADP [cytosol] + H+ [cytosol] + D-Methionine [cytosol] + phosphate [cytosol]

742. L-methionine diffusion extracellular to periplasm
   L-methionine [extracellular space] <-> L-methionine [periplasm]

743. magnesium diffusion extracellular to periplasm
   magnesium [extracellular space] <-> magnesium [periplasm]

744. magnesium transport via ABC system, periplasmatic
   ATP [cytosol] + H2O [cytosol] + magnesium [periplasm] -> ADP [cytosol] + H+ [cytosol] + magnesium [cytosol] + phosphate [cytosol]

745. magnesium transport in/out via permease (no H+), periplasmatic
   magnesium [cytosol] <-> magnesium [periplasm]

746. Misonidazole Glucuronide diffusion extracellular to periplasm
   Misonidazole Glucuronide [extracellular space] <-> Misonidazole Glucuronide [periplasm]

747. Glucuronate transport in via proton symport Misonidazole Glucuronide, periplasmatic
   H+ [periplasm] + Misonidazole Glucuronide [periplasm] -> H+ [cytosol] + Misonidazole Glucuronide [cytosol]

748. beta-glucuronidase reaction product export Misonidazole, periplasmatic
   Misonidazole [cytosol] -> Misonidazole [periplasm]

749. Misonidazole diffusion extracellular to periplasm
   Misonidazole [extracellular space] <-> Misonidazole [periplasm]

750. Menaquinone Secretion/ Uptake (Menaquinone 8), periplasmatic
   Menaquinone 8 [cytosol] <-> Menaquinone 8 [periplasm]

751. Menaquinone 8 diffusion extracellular to periplasm
   Menaquinone 8 [extracellular space] <-> Menaquinone 8 [periplasm]

752. Mn2+ diffusion extracellular to periplasm
   Mn2+ [extracellular space] <-> Mn2+ [periplasm]

753. manganese transport in via proton symport, periplasmatic
   H+ [periplasm] + Mn2+ [periplasm] -> H+ [cytosol] + Mn2+ [cytosol]

754. D-Mannitol diffusion extracellular to periplasm
   D-Mannitol [extracellular space] <-> D-Mannitol [periplasm]

755. mannitol transport via PEP:Pyr PTS, periplasmatic
   D-Mannitol [periplasm] + Phosphoenolpyruvate [cytosol] -> D-Mannitol 1-phosphate [cytosol] + Pyruvate [cytosol]

756. 3-(n-Morpholino)Propanesulfonic Acid diffusion extracellular to periplasm
   3-(n-Morpholino)Propanesulfonic Acid [extracellular space] <-> 3-(n-Morpholino)Propanesulfonic Acid [periplasm]

757. MOPS transport via ABC system, periplasmatic
   ATP [cytosol] + H2O [cytosol] + 3-(n-Morpholino)Propanesulfonic Acid [periplasm] -> ADP [cytosol] + H+ [cytosol] + 3-(n-Morpholino)Propanesulfonic Acid [cytosol] + phosphate [cytosol]

758. Menaquinone 7 secretion, periplasmatic
   Menaquinone 7 [cytosol] -> Menaquinone 7 [periplasm]

759. Menaquinone 7 diffusion extracellular to periplasm
   Menaquinone 7 [extracellular space] <-> Menaquinone 7 [periplasm]

760. Morphine 3-Glucuronide diffusion extracellular to periplasm
   Morphine 3-Glucuronide [extracellular space] <-> Morphine 3-Glucuronide [periplasm]

761. Glucuronate transport in via proton symport Morphine 3-Glucuronide, periplasmatic
   H+ [periplasm] + Morphine 3-Glucuronide [periplasm] -> H+ [cytosol] + Morphine 3-Glucuronide [cytosol]

762. Morphine 6-Glucuronide diffusion extracellular to periplasm
   Morphine 6-Glucuronide [extracellular space] <-> Morphine 6-Glucuronide [periplasm]

763. Glucuronate transport in via proton symport Morphine 6-Glucuronide, periplasmatic
   H+ [periplasm] + Morphine 6-Glucuronide [periplasm] -> H+ [cytosol] + Morphine 6-Glucuronide [cytosol]

764. beta-glucuronidase reaction product export Morphine, periplasmatic
   Morphine [cytosol] -> Morphine [periplasm]

765. Morphine diffusion extracellular to periplasm
   Morphine [extracellular space] <-> Morphine [periplasm]

766. methanesulfonate diffusion extracellular to periplasm
   methanesulfonate [extracellular space] <-> methanesulfonate [periplasm]

767. methanesulfonate transport via ABC system (periplasm), periplasmatic
   ATP [cytosol] + H2O [cytosol] + methanesulfonate [periplasm] -> ADP [cytosol] + H+ [cytosol] + methanesulfonate [cytosol] + phosphate [cytosol]

768. Transport of Thf, Extracellular , periplasmatic
   5-Methyltetrahydrofolate [cytosol] -> 5-Methyltetrahydrofolate [periplasm]

769. Metronidazole Beta-D-Glucuronide diffusion extracellular to periplasm
   Metronidazole Beta-D-Glucuronide [extracellular space] <-> Metronidazole Beta-D-Glucuronide [periplasm]

770. Glucuronate transport in via proton symport Metronidazole Beta-D-Glucuronide, periplasmatic
   H+ [periplasm] + Metronidazole Beta-D-Glucuronide [periplasm] -> H+ [cytosol] + Metronidazole Beta-D-Glucuronide [cytosol]

771. beta-glucuronidase reaction product export Metronidazole, periplasmatic
   Metronidazole [cytosol] -> Metronidazole [periplasm]

772. Metronidazole diffusion extracellular to periplasm
   Metronidazole [extracellular space] <-> Metronidazole [periplasm]

773. Sodium diffusion extracellular to periplasm
   Sodium [extracellular space] <-> Sodium [periplasm]

774. Nicotinic acid transport by proton symport reversible, periplasmatic
   H+ [cytosol] + Nicotinate [cytosol] <-> H+ [periplasm] + Nicotinate [periplasm]

775. Nicotinate diffusion extracellular to periplasm
   Nicotinate [extracellular space] <-> Nicotinate [periplasm]

776. Sodium Proton Antiporter (H:Na Is 1:1), periplasmatic
   H+ [periplasm] + Sodium [cytosol] <-> H+ [cytosol] + Sodium [periplasm]

777. Nicotinamide transport by proton symport reversible, periplasmatic
   H+ [cytosol] + Nicotinamide [cytosol] <-> H+ [periplasm] + Nicotinamide [periplasm]

778. Nicotinamide diffusion extracellular to periplasm
   Nicotinamide [extracellular space] <-> Nicotinamide [periplasm]

779. Nitrosochloramphenicol diffusion extracellular to periplasm
   Nitrosochloramphenicol [extracellular space] <-> Nitrosochloramphenicol [periplasm]

780. Transport of Ammonium ion, periplasmatic
   Ammonium [periplasm] <-> Ammonium [cytosol]

781. Ammonium diffusion extracellular to periplasm
   Ammonium [extracellular space] <-> Ammonium [periplasm]

782. NMN diffusion extracellular to periplasm
   NMN [extracellular space] <-> NMN [periplasm]

783. NMN permease, periplasmatic
   NMN [periplasm] -> NMN [cytosol]

784. Nitrite diffusion extracellular to periplasm
   Nitrite [extracellular space] <-> Nitrite [periplasm]

785. nitrite transport in via proton symport, irreversible, periplasmatic
   H+ [periplasm] + Nitrite [periplasm] -> H+ [cytosol] + Nitrite [cytosol]

786. nitrate transport in via nitrite antiport, periplasmatic
   Nitrite [cytosol] + Nitrate [periplasm] -> Nitrite [periplasm] + Nitrate [cytosol]

787. Nitrate diffusion extracellular to periplasm
   Nitrate [extracellular space] <-> Nitrate [periplasm]

788. nitrate transport via ABC system, periplasmatic, EC 3.6.3.26
   ATP [cytosol] + H2O [cytosol] + Nitrate [periplasm] -> ADP [cytosol] + H+ [cytosol] + Nitrate [cytosol] + phosphate [cytosol]

789. Nisoldipine (M5) Glucuronide diffusion extracellular to periplasm
   Nisoldipine (M5) Glucuronide [extracellular space] <-> Nisoldipine (M5) Glucuronide [periplasm]

790. Glucuronate transport in via proton symport Nisoldipine (M5) Glucuronide, periplasmatic
   H+ [periplasm] + Nisoldipine (M5) Glucuronide [periplasm] -> H+ [cytosol] + Nisoldipine (M5) Glucuronide [cytosol]

791. beta-glucuronidase reaction product export Nisoldipine (M5), periplasmatic
   Nisoldipine (M5) [cytosol] -> Nisoldipine (M5) [periplasm]

792. Nisoldipine (M5) diffusion extracellular to periplasm
   Nisoldipine (M5) [extracellular space] <-> Nisoldipine (M5) [periplasm]

793. Norverapamil Glucuronide diffusion extracellular to periplasm
   Norverapamil Glucuronide [extracellular space] <-> Norverapamil Glucuronide [periplasm]

794. Glucuronate transport in via proton symport Norverapamil Glucuronide, periplasmatic
   H+ [periplasm] + Norverapamil Glucuronide [periplasm] -> H+ [cytosol] + Norverapamil Glucuronide [cytosol]

795. Norverapamil diffusion extracellular to periplasm
   Norverapamil [extracellular space] <-> Norverapamil [periplasm]

796. Nitrazepam, Benzalin, Neozepam diffusion extracellular to periplasm
   Nitrazepam, Benzalin, Neozepam [extracellular space] <-> Nitrazepam, Benzalin, Neozepam [periplasm]

797. N-Hydroxylated Phenacetin Glucuronide diffusion extracellular to periplasm
   N-Hydroxylated Phenacetin Glucuronide [extracellular space] <-> N-Hydroxylated Phenacetin Glucuronide [periplasm]

798. Glucuronate transport in via proton symport N-Hydroxylated Phenacetin Glucuronide, periplasmatic
   N-Hydroxylated Phenacetin Glucuronide [periplasm] + H+ [periplasm] -> N-Hydroxylated Phenacetin Glucuronide [cytosol] + H+ [cytosol]

799. beta-glucuronidase reaction product export N-Hydroxylated Phenacetin, periplasmatic
   N-Hydroxylated Phenacetin [cytosol] -> N-Hydroxylated Phenacetin [periplasm]

800. N-Hydroxylated Phenacetin diffusion extracellular to periplasm
   N-Hydroxylated Phenacetin [extracellular space] <-> N-Hydroxylated Phenacetin [periplasm]

801. O2 transport in via diffusion, periplasmatic
   O2 [periplasm] -> O2 [cytosol]

802. O2 diffusion extracellular to periplasm
   O2 [extracellular space] <-> O2 [periplasm]

803. octadecanoate (n-C18:0) diffusion extracellular to periplasm
   octadecanoate (n-C18:0) [extracellular space] <-> octadecanoate (n-C18:0) [periplasm]

804. Octadecanoate transport via proton symport, periplasmatic
   H+ [periplasm] + octadecanoate (n-C18:0) [periplasm] -> H+ [cytosol] + octadecanoate (n-C18:0) [cytosol]

805. O-Desmethylepigalantamine Glucuronide diffusion extracellular to periplasm
   O-Desmethylepigalantamine Glucuronide [extracellular space] <-> O-Desmethylepigalantamine Glucuronide [periplasm]

806. Glucuronate transport in via proton symport O-Desmethylepigalantamine Glucuronide, periplasmatic
   H+ [periplasm] + O-Desmethylepigalantamine Glucuronide [periplasm] -> H+ [cytosol] + O-Desmethylepigalantamine Glucuronide [cytosol]

807. beta-glucuronidase reaction product export O-Desmethylepigalantamine, periplasmatic
   O-Desmethylepigalantamine [cytosol] -> O-Desmethylepigalantamine [periplasm]

808. O-Desmethylepigalantamine diffusion extracellular to periplasm
   O-Desmethylepigalantamine [extracellular space] <-> O-Desmethylepigalantamine [periplasm]

809. O-Desmethylgalantamine Glucuronide diffusion extracellular to periplasm
   O-Desmethylgalantamine Glucuronide [extracellular space] <-> O-Desmethylgalantamine Glucuronide [periplasm]

810. Glucuronate transport in via proton symport O-Desmethylgalantamine Glucuronide, periplasmatic
   H+ [periplasm] + O-Desmethylgalantamine Glucuronide [periplasm] -> H+ [cytosol] + O-Desmethylgalantamine Glucuronide [cytosol]

811. beta-glucuronidase reaction product export O-Desmethylgalantamine, periplasmatic
   O-Desmethylgalantamine [cytosol] -> O-Desmethylgalantamine [periplasm]

812. O-Desmethylgalantamine diffusion extracellular to periplasm
   O-Desmethylgalantamine [extracellular space] <-> O-Desmethylgalantamine [periplasm]

813. Etravarine Monohydroxylated Glucuronide (M7) diffusion extracellular to periplasm
   Etravarine Monohydroxylated Glucuronide (M7) [extracellular space] <-> Etravarine Monohydroxylated Glucuronide (M7) [periplasm]

814. Glucuronate transport in via proton symport Etravarine Monohydroxylated Glucuronide (M7), periplasmatic
   H+ [periplasm] + Etravarine Monohydroxylated Glucuronide (M7) [periplasm] -> H+ [cytosol] + Etravarine Monohydroxylated Glucuronide (M7) [cytosol]

815. beta-glucuronidase reaction product export Etravarine Monohydroxylated (M1  M2  M3), periplasmatic
   Etravarine Monohydroxylated (M1, M2, M3) [cytosol] -> Etravarine Monohydroxylated (M1, M2, M3) [periplasm]

816. Etravarine Monohydroxylated (M1, M2, M3) diffusion extracellular to periplasm
   Etravarine Monohydroxylated (M1, M2, M3) [extracellular space] <-> Etravarine Monohydroxylated (M1, M2, M3) [periplasm]

817. Phenobarbital O-Glucuronide diffusion extracellular to periplasm
   Phenobarbital O-Glucuronide [extracellular space] <-> Phenobarbital O-Glucuronide [periplasm]

818. Glucuronate transport in via proton symport Phenobarbital O-Glucuronide, periplasmatic
   H+ [periplasm] + Phenobarbital O-Glucuronide [periplasm] -> H+ [cytosol] + Phenobarbital O-Glucuronide [cytosol]

819. beta-glucuronidase reaction product export P-Hydroxyphenobarbital, periplasmatic
   P-Hydroxyphenobarbital [cytosol] -> P-Hydroxyphenobarbital [periplasm]

820. P-Hydroxyphenobarbital diffusion extracellular to periplasm
   P-Hydroxyphenobarbital [extracellular space] <-> P-Hydroxyphenobarbital [periplasm]

821. phenylacetate diffusion extracellular to periplasm
   phenylacetate [extracellular space] <-> phenylacetate [periplasm]

822. phenylacetate transport in via proton symporter, periplasmatic
   H+ [periplasm] + phenylacetate [periplasm] <-> H+ [cytosol] + phenylacetate [cytosol]

823. Lead diffusion extracellular to periplasm
   Lead [extracellular space] <-> Lead [periplasm]

824. Lead (Pb+2) ABC transporter, periplasmatic
   ATP [cytosol] + H2O [cytosol] + Lead [cytosol] -> ADP [cytosol] + H+ [cytosol] + Lead [periplasm] + phosphate [cytosol]

825. p-Cresol diffusion extracellular to periplasm
   p-Cresol [extracellular space] <-> p-Cresol [periplasm]

826. p-cresol transport via proton symport, periplasmatic
   H+ [periplasm] + p-Cresol [periplasm] <-> H+ [cytosol] + p-Cresol [cytosol]

827. Protoheme diffusion extracellular to periplasm
   Protoheme [extracellular space] <-> Protoheme [periplasm]

828. Heme transport via ABC system, periplasmatic
   ATP [cytosol] + H2O [cytosol] + Protoheme [periplasm] -> ADP [cytosol] + H+ [cytosol] + Protoheme [cytosol] + phosphate [cytosol]

829. L-phenylalanine diffusion extracellular to periplasm
   L-phenylalanine [extracellular space] <-> L-phenylalanine [periplasm]

830. L-phenylalanine transport via proton symport, periplasmatic
   H+ [periplasm] + L-phenylalanine [periplasm] -> H+ [cytosol] + L-phenylalanine [cytosol]

831. Transport of L-Phenylalanine  via Diffusion, periplasmatic
   L-phenylalanine [periplasm] <-> L-phenylalanine [cytosol]

832. 3-(3-Hydroxyphenyl)Propionate Glucuronide diffusion extracellular to periplasm
   3-(3-Hydroxyphenyl)Propionate Glucuronide [extracellular space] <-> 3-(3-Hydroxyphenyl)Propionate Glucuronide [periplasm]

833. Glucuronate transport in via proton symport 3-(3-Hydroxyphenyl)Propionate Glucuronide, periplasmatic
   H+ [periplasm] + 3-(3-Hydroxyphenyl)Propionate Glucuronide [periplasm] -> H+ [cytosol] + 3-(3-Hydroxyphenyl)Propionate Glucuronide [cytosol]

834. beta-glucuronidase reaction product export 3-(3-hydroxyphenyl)propionate, periplasmatic
   p-hydroxyphenylpropionic acid [cytosol] -> p-hydroxyphenylpropionic acid [periplasm]

835. p-hydroxyphenylpropionic acid diffusion extracellular to periplasm
   p-hydroxyphenylpropionic acid [extracellular space] <-> p-hydroxyphenylpropionic acid [periplasm]

836. Phenacetin Glucuronide diffusion extracellular to periplasm
   Phenacetin Glucuronide [extracellular space] <-> Phenacetin Glucuronide [periplasm]

837. Glucuronate transport in via proton symport Phenacetin Glucuronide, periplasmatic
   H+ [periplasm] + Phenacetin Glucuronide [periplasm] -> H+ [cytosol] + Phenacetin Glucuronide [cytosol]

838. Pimelate diffusion extracellular to periplasm
   Pimelate [extracellular space] <-> Pimelate [periplasm]

839. pimelate transport via diffusion, reversible, periplasmatic
   Pimelate [periplasm] <-> Pimelate [cytosol]

840. phosphate transport via ABC system, periplasmatic
   ATP [cytosol] + H2O [cytosol] + phosphate [periplasm] -> ADP [cytosol] + H+ [cytosol] + 2 phosphate [cytosol]

841. PIt6b irreversible, periplasmatic
   H+ [periplasm] + phosphate [periplasm] -> H+ [cytosol] + phosphate [cytosol]

842. PIt7ir, periplasmatic
   3 Sodium [periplasm] + phosphate [periplasm] -> 3 Sodium [cytosol] + phosphate [cytosol]

843. hydrogenphosphate diffusion extracellular to periplasm
   phosphate [extracellular space] <-> phosphate [periplasm]

844. (R)-Pantothenate diffusion extracellular to periplasm
   (R)-Pantothenate [extracellular space] <-> (R)-Pantothenate [periplasm]

845. Pantothenate sodium symporter, periplasmatic
   Sodium [periplasm] + (R)-Pantothenate [periplasm] -> Sodium [cytosol] + (R)-Pantothenate [cytosol]

846. Propionate transport via proton symport reversible, periplasmatic
   H+ [cytosol] + Propionate [cytosol] <-> H+ [periplasm] + Propionate [periplasm]

847. propionate diffusion extracellular to periplasm
   Propionate [extracellular space] <-> Propionate [periplasm]

848. Diphosphate export via proton symport, periplasmatic
   H+ [cytosol] + Diphosphate [cytosol] -> H+ [periplasm] + Diphosphate [periplasm]

849. Diphosphate diffusion extracellular to periplasm
   Diphosphate [extracellular space] <-> Diphosphate [periplasm]

850. Phenylpropanoate diffusion extracellular to periplasm
   Phenylpropanoate [extracellular space] <-> Phenylpropanoate [periplasm]

851. 3-phenylpropionate transport via proton symport, reversible, periplasmatic
   H+ [periplasm] + Phenylpropanoate [periplasm] <-> H+ [cytosol] + Phenylpropanoate [cytosol]

852. Probenecid Acyl Beta-D-Glucuronide diffusion extracellular to periplasm
   Probenecid Acyl Beta-D-Glucuronide [extracellular space] <-> Probenecid Acyl Beta-D-Glucuronide [periplasm]

853. Glucuronate transport in via proton symport Probenecid Acyl Beta-D-Glucuronide, periplasmatic
   H+ [periplasm] + Probenecid Acyl Beta-D-Glucuronide [periplasm] -> H+ [cytosol] + Probenecid Acyl Beta-D-Glucuronide [cytosol]

854. beta-glucuronidase reaction product export Probenecid, periplasmatic
   Probenecid [cytosol] -> Probenecid [periplasm]

855. Probenecid diffusion extracellular to periplasm
   Probenecid [extracellular space] <-> Probenecid [periplasm]

856. Prontosil Glucuronide diffusion extracellular to periplasm
   Prontosil Glucuronide [extracellular space] <-> Prontosil Glucuronide [periplasm]

857. Glucuronate transport in via proton symport Prontosil Glucuronide, periplasmatic
   H+ [periplasm] + Prontosil Glucuronide [periplasm] -> H+ [cytosol] + Prontosil Glucuronide [cytosol]

858. beta-glucuronidase reaction product export Prontosil, periplasmatic
   Prontosil [cytosol] -> Prontosil [periplasm]

859. Prontosil diffusion extracellular to periplasm
   Prontosil [extracellular space] <-> Prontosil [periplasm]

860. Propranolol Glucuronide diffusion extracellular to periplasm
   Propranolol Glucuronide [extracellular space] <-> Propranolol Glucuronide [periplasm]

861. Glucuronate transport in via proton symport Propranolol Glucuronide, periplasmatic
   H+ [periplasm] + Propranolol Glucuronide [periplasm] -> H+ [cytosol] + Propranolol Glucuronide [cytosol]

862. beta-glucuronidase reaction product export Propranolol, periplasmatic
   Propranolol [cytosol] -> Propranolol [periplasm]

863. Propranolol diffusion extracellular to periplasm
   Propranolol [extracellular space] <-> Propranolol [periplasm]

864. L-proline diffusion extracellular to periplasm
   L-proline [extracellular space] <-> L-proline [periplasm]

865. Transport of Proline via Pat4, periplasmatic
   L-proline [periplasm] <-> L-proline [cytosol]

866. L-proline transport via ABC system, periplasmatic
   ATP [cytosol] + H2O [cytosol] + L-proline [periplasm] -> ADP [cytosol] + H+ [cytosol] + phosphate [cytosol] + L-proline [cytosol]

867. L proline transport in via proton symport, periplasmatic
   H+ [periplasm] + L-proline [periplasm] -> H+ [cytosol] + L-proline [cytosol]

868. Na+/Proline-L Symporter, periplasmatic
   Sodium [periplasm] + L-proline [periplasm] -> Sodium [cytosol] + L-proline [cytosol]

869. Paroxetine Mii Glucuronide diffusion extracellular to periplasm
   Paroxetine Mii Glucuronide [extracellular space] <-> Paroxetine Mii Glucuronide [periplasm]

870. Glucuronate transport in via proton symport Paroxetine Mii Glucuronide, periplasmatic
   H+ [periplasm] + Paroxetine Mii Glucuronide [periplasm] -> H+ [cytosol] + Paroxetine Mii Glucuronide [cytosol]

871. beta-glucuronidase reaction product export Paroxetine Mii, periplasmatic
   Paroxetine Mii [cytosol] -> Paroxetine Mii [periplasm]

872. Paroxetine Mii diffusion extracellular to periplasm
   Paroxetine Mii [extracellular space] <-> Paroxetine Mii [periplasm]

873. Paroxetine Mi Glucuronide diffusion extracellular to periplasm
   Paroxetine Mi Glucuronide [extracellular space] <-> Paroxetine Mi Glucuronide [periplasm]

874. Glucuronate transport in via proton symport Paroxetine Mi Glucuronide, periplasmatic
   H+ [periplasm] + Paroxetine Mi Glucuronide [periplasm] -> H+ [cytosol] + Paroxetine Mi Glucuronide [cytosol]

875. beta-glucuronidase reaction product export Paroxetine Mi, periplasmatic
   Paroxetine Mi [cytosol] -> Paroxetine Mi [periplasm]

876. Paroxetine Mi diffusion extracellular to periplasm
   Paroxetine Mi [extracellular space] <-> Paroxetine Mi [periplasm]

877. pitavastatin-glucuronide diffusion extracellular to periplasm
   pitavastatin-glucuronide [extracellular space] <-> pitavastatin-glucuronide [periplasm]

878. Glucuronate transport in via proton symport pitavastatin-glucuronide, periplasmatic
   H+ [periplasm] + pitavastatin-glucuronide [periplasm] -> H+ [cytosol] + pitavastatin-glucuronide [cytosol]

879. beta-glucuronidase reaction product export pitavastatin, periplasmatic
   pitavastatin [cytosol] -> pitavastatin [periplasm]

880. pitavastatin diffusion extracellular to periplasm
   pitavastatin [extracellular space] <-> pitavastatin [periplasm]

881. pravastatin glucuronide diffusion extracellular to periplasm
   pravastatin glucuronide [extracellular space] <-> pravastatin glucuronide [periplasm]

882. Glucuronate transport in via proton symport pravastatin glucuronide, periplasmatic
   H+ [periplasm] + pravastatin glucuronide [periplasm] -> H+ [cytosol] + pravastatin glucuronide [cytosol]

883. beta-glucuronidase reaction product export pravastatin, periplasmatic
   pravastatin [cytosol] -> pravastatin [periplasm]

884. pravastatin diffusion extracellular to periplasm
   pravastatin [extracellular space] <-> pravastatin [periplasm]

885. Pyridoxamine diffusion extracellular to periplasm
   Pyridoxamine [extracellular space] <-> Pyridoxamine [periplasm]

886. Pyridoxamine transport via ECF transporter, periplasmatic
   ATP [cytosol] + H2O [cytosol] + Pyridoxamine [periplasm] -> ADP [cytosol] + H+ [cytosol] + phosphate [cytosol] + Pyridoxamine [cytosol]

887. Pyridoxine diffusion extracellular to periplasm
   Pyridoxine [extracellular space] <-> Pyridoxine [periplasm]

888. Pyridoxine transport via ECF transporter, periplasmatic
   ATP [cytosol] + H2O [cytosol] + Pyridoxine [periplasm] -> ADP [cytosol] + H+ [cytosol] + phosphate [cytosol] + Pyridoxine [cytosol]

889. Pyridoxal diffusion extracellular to periplasm
   Pyridoxal [extracellular space] <-> Pyridoxal [periplasm]

890. Pyridoxal transport via ECF transporter, periplasmatic
   ATP [cytosol] + H2O [cytosol] + Pyridoxal [periplasm] -> ADP [cytosol] + H+ [cytosol] + phosphate [cytosol] + Pyridoxal [cytosol]

891. Ubiquinone-8 diffusion extracellular to periplasm
   Ubiquinone-8 [extracellular space] <-> Ubiquinone-8 [periplasm]

892. Lactam N-Glucuronide Of R406 diffusion extracellular to periplasm
   Lactam N-Glucuronide Of R406 [extracellular space] <-> Lactam N-Glucuronide Of R406 [periplasm]

893. Glucuronate transport in via proton symport Lactam N-Glucuronide Of R406, periplasmatic
   H+ [periplasm] + Lactam N-Glucuronide Of R406 [periplasm] -> H+ [cytosol] + Lactam N-Glucuronide Of R406 [cytosol]

894. beta-glucuronidase reaction product export R406, periplasmatic
   R406 [cytosol] -> R406 [periplasm]

895. R406 diffusion extracellular to periplasm
   R406 [extracellular space] <-> R406 [periplasm]

896. Glucuronide R529 diffusion extracellular to periplasm
   Glucuronide R529 [extracellular space] <-> Glucuronide R529 [periplasm]

897. Glucuronate transport in via proton symport Glucuronide R529, periplasmatic
   H+ [periplasm] + Glucuronide R529 [periplasm] -> H+ [cytosol] + Glucuronide R529 [cytosol]

898. beta-glucuronidase reaction product export R529, periplasmatic
   R529 [cytosol] -> R529 [periplasm]

899. R529 diffusion extracellular to periplasm
   R529 [extracellular space] <-> R529 [periplasm]

900. R788 (Fostamatinib) diffusion extracellular to periplasm
   R788 (Fostamatinib) [extracellular space] <-> R788 (Fostamatinib) [periplasm]

901. regorafenib-N-?î?Ö-glucuronide diffusion extracellular to periplasm
   regorafenib-N-ß-glucuronide [extracellular space] <-> regorafenib-N-ß-glucuronide [periplasm]

902. Glucuronate transport in via proton symport regorafenib-glucuronide, periplasmatic
   H+ [periplasm] + regorafenib-N-ß-glucuronide [periplasm] -> H+ [cytosol] + regorafenib-N-ß-glucuronide [cytosol]

903. beta-glucuronidase reaction product export regorafenib, periplasmatic
   Regorafenib [cytosol] -> Regorafenib [periplasm]

904. Regorafenib diffusion extracellular to periplasm
   Regorafenib [extracellular space] <-> Regorafenib [periplasm]

905. Repaglinide Acyl-Beta-D-Glucuronide diffusion extracellular to periplasm
   Repaglinide Acyl-Beta-D-Glucuronide [extracellular space] <-> Repaglinide Acyl-Beta-D-Glucuronide [periplasm]

906. Glucuronate transport in via proton symport Repaglinide Acyl-Beta-D-Glucuronide, periplasmatic
   H+ [periplasm] + Repaglinide Acyl-Beta-D-Glucuronide [periplasm] -> H+ [cytosol] + Repaglinide Acyl-Beta-D-Glucuronide [cytosol]

907. beta-glucuronidase reaction product export Repaglinide, periplasmatic
   Repaglinide [cytosol] -> Repaglinide [periplasm]

908. Repaglinide diffusion extracellular to periplasm
   Repaglinide [extracellular space] <-> Repaglinide [periplasm]

909. Riboflavin diffusion extracellular to periplasm
   Riboflavin [extracellular space] <-> Riboflavin [periplasm]

910. riboflavin transport in via proton symport reversible, periplasmatic
   H+ [periplasm] + Riboflavin [periplasm] <-> H+ [cytosol] + Riboflavin [cytosol]

911. D-ribose diffusion extracellular to periplasm
   D-ribose [extracellular space] <-> D-ribose [periplasm]

912. D-ribose transport via ABC system, periplasmatic, EC 3.6.3.17
   ATP [cytosol] + H2O [cytosol] + D-ribose [periplasm] -> ADP [cytosol] + H+ [cytosol] + phosphate [cytosol] + D-ribose [cytosol]

913. D-ribose transport out via ABC system, periplasmatic
   ATP [cytosol] + H2O [cytosol] + D-ribose [cytosol] -> ADP [cytosol] + H+ [cytosol] + phosphate [cytosol] + D-ribose [periplasm]

Subsystem: Transport, periplasmatic